1206458.0 (lanl/friendlyNets): Histidine metabolism
Organism: Novosphingobium sp. MBES04
11 reactions and 26 genes.
The model file names no subsystems; reactions are grouped by the subsystem or pathway that their identifiers have in BiGG, VMH, KEGG or MetaCyc, so a group may be only a fragment of its pathway.

- L-histidinol-phosphate + 2-Oxoglutarate ⇌ imidazole acetol-phosphate + L-Glutamate in the cytosol. 5-Amino-2-oxopentanoate:2-oxoglutarate aminotransferase (EC 2.6.1.9), encoded by (GAM03613.1 or GAM03652.1) and (GAM03613.1 or GAM07036.1).
- ATP + PRPP → Phosphoribosyl-ATP + PPi + H+ in the cytosol. 1-(5-phospho-D-ribosyl)-ATP:diphosphate phospho-alpha-D-ribosyl-transferase (EC 2.4.2.17), encoded by GAM06409.1 or GAM06032.1.
- H2O + Phosphoribosyl-ATP → Phosphoribosyl-AMP + PPi + 2 H+ in the cytosol. Phosphoribosyl-ATP pyrophosphohydrolase (EC 3.6.1.31), encoded by GAM05411.1.
- H2O + Phosphoribosyl-AMP → phosphoribosylformiminoaicar-phosphate in the cytosol. 1-(5-phospho-D-ribosyl)-AMP 1,6-hydrolase (EC 3.5.4.19), no gene assigned.
- phosphoribosylformiminoaicar-phosphate + H+ ⇌ phosphoribulosylformimino-AICAR-phosphate in the cytosol. N-(5'-Phospho-D-ribosylformimino)-5-amino-1- (5''-phospho-D-ribosyl)-4-imidazolecarboxamide ketol-isomerase (EC 5.3.1.16), encoded by GAM05408.1.
- L-Glutamine + phosphoribulosylformimino-AICAR-phosphate → D-erythro-imidazol-glycerol-phosphate + L-Glutamate + 2 H+ + AICAR in the cytosol. Imidazole-glycerol-3-phosphate synthase (EC 2.4.2.-, 4.1.3.-, 4.3.2.10), encoded by GAM05407.1 or GAM05409.1.
- D-erythro-imidazol-glycerol-phosphate → H2O + imidazole acetol-phosphate in the cytosol. D-erythro-1-(Imidazol-4-yl)glycerol 3-phosphate hydro-lyase (EC 4.2.1.19), encoded by GAM05406.1.
- H2O + L-histidinol-phosphate → L-Histidinol + Phosphate in the cytosol. L-Histidinol-phosphate phosphohydrolase (EC 3.1.3.15), encoded by GAM03967.1.
- NAD + L-Histidinol ⇌ L-Histidinal + NADH + H+ in the cytosol. L-Histidinol:NAD+ oxidoreductase (EC 1.1.1.23), encoded by GAM06408.1.
- H2O + NAD + L-Histidinal → L-Histidine + NADH + 2 H+ in the cytosol. L-Histidinal:NAD+ oxidoreductase (EC 1.1.1.23), encoded by GAM06408.1.
- Imidazole acetaldehyde + H2O + NAD → 4-Imidazoleacetate + NADH + 2 H+ in the cytosol. Imidazole acetaldehyde:NAD+ oxidoreductase (EC 1.2.1.3), encoded by GAM04221.1 or GAM06728.1 or GAM04346.1 or GAM05245.1 or GAM04481.1 or GAM04326.1 or GAM06785.1 or GAM04494.1 or GAM05246.1 or GAM06734.1 or GAM05533.1 or GAM05497.1 or GAM04943.1 or GAM06729.1.

Genes: GAM03613.1, GAM03652.1, GAM07036.1, GAM06409.1, GAM06032.1, GAM03967.1, GAM06408.1, GAM05408.1, GAM05407.1, GAM05409.1, GAM04221.1, GAM06728.1, GAM04346.1, GAM05245.1, GAM04481.1, GAM04326.1, GAM06785.1, GAM04494.1, GAM05246.1, GAM06734.1, GAM05533.1, GAM05497.1, GAM04943.1, GAM06729.1, GAM05411.1, GAM05406.1